2024225.0 (lanl/friendlyNets): Biotin metabolism
Organism: Prevotella sp. P5-108
6 reactions and 1 gene.
The model file names no subsystems; reactions are grouped by the subsystem or pathway that their identifiers have in BiGG, VMH, KEGG or MetaCyc, so a group may be only a fragment of its pathway.

1. Biotin:CoA ligase (AMP-forming) (rxn00792_c0), EC 6.2.1.11, 6.3.4.10, 6.3.4.11
   BIOT + ATP -> PPi + Biotinyl-5-AMP  (cytosol)
   Genes: WP_254046465.1

2. Biotinyl-5'-AMP:apo-[carboxylase] ligase (AMP-forming) (rxn06864_c0), EC 6.3.4.10, 6.3.4.11, 6.3.4.15
   Biotinyl-5-AMP + Apo-[carboxylase] <-> Holo-[carboxylase] + AMP + H+  (cytosol)
   Genes: WP_254046465.1

3. pimelyl-[acyl-carrier protein] methyl ester hydrolase (rxn16573_c0), EC 3.1.1.85
   O-[S-(6-methoxycarbonylhexanoyl)pantetheine-4'-phosphoryl]-L-serine(1-) residue + H2O -> Methanol + 7-Hydroxy-7-oxoheptanoyl-[acyl-carrier protein]  (cytosol)

4. RXN-11484 (rxn21864_c0), EC 2.3.1.47
   L-Alanine + H+ + 7-Hydroxy-7-oxoheptanoyl-[acyl-carrier protein] -> CO2 + 8-Amino-7-oxononanoate + ACP  (cytosol)

5. S-Adenosyl-L-methionine:8-amino-7-oxononanoate aminotransferase (rxn02312_c0), EC 2.6.1.62
   8-Amino-7-oxononanoate + S-Adenosyl-L-methionine -> 7-8-Diaminononanoate + S-Adenosyl-4-methylthio-2-oxobutanoate  (cytosol)

6. 7,8-Diaminononanoate:carbon-dioxide cyclo-ligase (rxn02277_c0), EC 6.3.3.3
   ATP + CO2 + 7-8-Diaminononanoate -> ADP + Phosphate + 3 H+ + Dethiobiotin  (cytosol)